Genome-scale model of Yarrowia lipolytica W29 (yhong075-sketch/iyali26_gem): Reactions with no subsystem
Organism: Yarrowia lipolytica
115 reactions and 53 genes.

1. NAD diphosphatase, EC 3.6.1.22
   NAD + H2O → AMP + NMN  (peroxisome)
   Genes: YALI1_F11635g
   Rhea 11800, 11801; KEGG R00103; MetaNetX MNXR145755

2. NAD synthase, EC 6.3.5.1
   ATP + H2O + deamido-NAD(+) + L-glutamine → AMP + diphosphate + NAD + L-glutamate  (nucleus)
   Genes: YALI1_A21156g
   Rhea 24384, 24385; KEGG R00257; MetaNetX MNXR190938

3. nicotinamide-nucleotide adenylyltransferase, EC 2.7.7.1, 2.7.7.18
   ATP + NMN → diphosphate + NAD  (nucleus)
   Genes: COBRAProtein538 or YALI1_A20611g
   Rhea 21360, 21361; KEGG R00137; MetaNetX MNXR95841

4. nucleoside diphosphatase, EC 3.6.1.42
   H2O + UDP → phosphate + UMP  (Golgi apparatus)
   Genes: YALI1_C25093g
   Rhea 22156, 22157; KEGG R00328; MetaNetX MNXR188495

5. Nucleoside-diphosphatase (UDP), Golgi apparatus, EC 3.1.3.2
   UDP + H2O ⇌ UMP + phosphate + H+_p+1  (Golgi apparatus)
   Genes: COBRAProtein94
   KEGG R00155; MetaNetX MNXR188497

6. nucleoside-diphosphatase (GDP), Golgi, EC 3.6.1.42
   GDP + H2O → phosphate + GMP  (Golgi apparatus)
   Genes: YALI1_C25093g
   Rhea 22156, 22157; KEGG R00328; MetaNetX MNXR188495

7. reduced glutathione via ABC system, EC 7.4.2.10
   H2O [cytoplasm] + ATP [cytoplasm] + glutathione [cytoplasm] → phosphate [cytoplasm] + ADP [cytoplasm] + glutathione [vacuole]
   Genes: COBRAProtein601 or YALI1_F15961g
   MetaNetX MNXR100448 Closed in the default model.

8. ribonucleotide reductase, EC 1.17.4.1
   ADP + TRX1 → H2O + dADP + TRX1-disulphide  (nucleus)
   Genes: YALI1_D04261g or YALI1_F39330g or YALI1_B05072g
   MetaNetX MNXR173948

9. ribonucleotide reductase, EC 1.17.4.1
   TRX1 + CDP → H2O + TRX1-disulphide + dCDP  (nucleus)
   Genes: YALI1_D04261g or YALI1_F39330g or YALI1_B05072g
   MetaNetX MNXR173948

10. ribonucleotide reductase, EC 1.17.4.1
   TRX1 + GDP → H2O + TRX1-disulphide + dGDP  (nucleus)
   Genes: YALI1_D04261g or YALI1_F39330g or YALI1_B05072g
   MetaNetX MNXR173948

11. taurcholate via ABC system
   H2O [cytoplasm] + ATP [cytoplasm] + taurocholic acid [cytoplasm] → phosphate [cytoplasm] + ADP [cytoplasm] + taurocholic acid [vacuole]
   Genes: YALI1_E17258g Closed in the default model.

12. thiamin diphosphatase, EC 3.1.3.2
   2 H2O + TDP → 2 phosphate + H+_p+1 + thiamine  (extracellular)
   Genes: YALI1_C09285g or (YALI1_A12688g and COBRAProtein92 and YALI1_E38701g and COBRAProtein94 and YALI1_F30289g and YALI1_F33143g)

13. UMP kinase, EC 2.7.4.14, 2.7.4.22, 2.7.4.4
   ATP + UMP ⇌ ADP + UDP  (nucleus)
   Genes: YALI1_F12969g
   Rhea 24400, 24401; KEGG R00158; MetaNetX MNXR188974

14. uridylate kinase (dUMP), EC 2.7.4.9, 2.7.4.13, 2.7.4.14, 2.7.4.4
   ATP + dUMP ⇌ ADP + dUDP  (nucleus)
   Genes: YALI1_F12969g
   Rhea 30655, 30656; KEGG R02098; MetaNetX MNXR105160

15. 5-formyltetrahydrofolate:10-formyltetrahydrofolate isomerase
   H2O + ATP + 5-formyltetrahydrofolic acid → phosphate + ADP + 10-formyl-THF  (cytoplasm)
   MetaNetX MNXR153623

16. cholestenol delta-isomerase, lumped reaction, EC 5.3.3.5
   oxygen + S-adenosyl-L-methionine + zymosterol → 2 H2O + S-adenosyl-L-homocysteine + ergosta-5,7,22,24(28)-tetraen-3beta-ol + H+_p+1  (cytoplasm)
   MetaNetX MNXR190810 Closed in the default model.

17. poylamine oxidase, EC 1.5.3.16
   H2O + oxygen + spermine + H+_p+1 → 3-aminopropanal + hydrogen peroxide + spermidine  (cytoplasm)
   Genes: YALI1_B30275g
   MetaNetX MNXR146091

18. spermidine acetyltransferase, EC 2.3.1.57
   acetyl-CoA + spermidine + 2 H+_p+1 → CoA + N(1)-acetylspermidine  (cytoplasm)
   Rhea 28150, 28151; MetaNetX MNXR188856

19. polyamine oxidase
   H2O + oxygen + N(1)-acetylspermidine → 3-aminopropanal + hydrogen peroxide + N-acetylputrescine + H+_p+1  (cytoplasm)
   Genes: YALI1_B30275g
   MetaNetX MNXR137384

20. UDP-glucose:ergosterol glucosyltransferase, EC 2.4.1.-, 2.4.1.173
   UDP-D-glucose + ergosterol + 2 H+_p+1 → UDP + ergosterol 3-beta-D-glucoside  (cytoplasm)
   Genes: COBRAProtein653
   Rhea 61836, 61837; MetaNetX MNXR143978

21. 4-amino-5-hydroxymethyl-2-methylpyrimidine synthetase
   3 H+_p+1 + 5'-phosphoribosyl-5-aminoimidazole → phosphate + 4-amino-5-hydroxymethyl-2-methylpyrimidine + glycolaldehyde  (cytoplasm)
   MetaNetX MNXR136111

22. diamine transaminase, EC 2.3.1.57
   acetyl-CoA + spermine + 3 H+_p+1 → CoA + N(1)-acetylspermine  (cytoplasm)
   Rhea 33099, 33100; MetaNetX MNXR190922

23. poylamine oxidase, EC 1.5.3.16
   H2O + oxygen + N(1)-acetylspermine → 3-aminopropanal + hydrogen peroxide + N(1)-acetylspermidine  (cytoplasm)
   Genes: YALI1_B30275g
   MetaNetX MNXR146091

24. L-2-amino-3-oxobutanoate decarboxylation (spontaneous), EC 1.1.1.381
   H+_p+1 + L-2-amino-3-oxobutanoate → CO2 + aminoacetone  (cytoplasm)
   Rhea 25653, 25654; KEGG R03758; MetaNetX MNXR95851

25. methylglyoxal synthase, EC 4.2.3.3
   dihydroxyacetone phosphate + 2 H+_p+1 → phosphate + methylglyoxal  (cytoplasm)
   Rhea 17937, 17938; KEGG R01016; MetaNetX MNXR101551

26. pyridoxamine phosphatase
   H2O + pyridoxamine 5'-phosphate + H+_p+1 → phosphate + pyridoxamine  (cytoplasm)

27. pyridoxamine kinase, EC 2.7.1.35
   ATP + pyridoxamine → ADP + pyridoxamine 5'-phosphate + H+_p+1  (cytoplasm)
   Rhea 25104, 25105; KEGG R02493; MetaNetX MNXR103357

28. pyrimidine phosphatase
   H2O + 5-amino-6-(5-phosphoribitylamino)uracil + 2 H+_p+1 → phosphate + 5-amino-6-(D-ribitylamino)uracil  (cytoplasm)
   MetaNetX MNXR179127

29. thiazole phosphate synthesis (ribose 5-phosphate), EC 2.4.2.60
   H+_p+1 + L-glycine + L-cysteine + O-acetyl-L-homoserine + ribose-5-phosphate → pyruvate + 3 H2O + ammonium + CO2 + gamma-aminobutyrate + acetate + 4-methyl-5-(2-phosphonooxyethyl)thiazole  (cytoplasm)
   Genes: COBRAProtein875
   MetaNetX MNXR144674

30. PGAM1 PhosHydro, EC 3.1.3.2
   pyruvate + phosphate ⇌ phosphoenolpyruvate + H2O  (cytoplasm)
   Genes: COBRAProtein94
   KEGG R00208; MetaNetX MNXR102525

31. thiazole phosphate synthesis (xylulose 5-phosphate)
   H+_p+1 + L-glycine + L-cysteine + O-acetyl-L-homoserine + D-xylulose 5-phosphate → pyruvate + 3 H2O + ammonium + CO2 + gamma-aminobutyrate + acetate + 4-methyl-5-(2-phosphonooxyethyl)thiazole  (cytoplasm)

32. spontaneous 2-amino-3-carboxymuconate-6-semialdehyde to quinolinate
   2-amino-3-carboxymuconate-6-semialdehyde + H+_p+1 → H2O + quinolinate  (cytoplasm)

33. ALCDH nadp hi, EC 1.1.1.1
   ethanol + NADP(+)_C21H28N7O17P3 ⇌ H+_p+1 + NADPH + acetaldehyde  (cytoplasm)
   Genes: COBRAProtein119 or COBRAProtein122 or COBRAProtein123
   KEGG R00746; MetaNetX MNXR95726

34. CYST II, EC 2.5.1.47
   3-phospho-serine + hydrogen sulfide + H+_p+1 ⇌ L-cysteine + phosphate  (cytoplasm)
   Genes: COBRAProtein257
   KEGG R07274; MetaNetX MNXR191292

35. newBiom
   17.05 H2O [cytoplasm] + 0.29902 L-glutamate [cytoplasm] + 0.05023 L-methionine [cytoplasm] + 0.04558 AMP [cytoplasm] + 0.00357 dAMP [cytoplasm] + 0.04558 GMP [cytoplasm] + 0.04429 CMP [cytoplasm] + 0.45457 L-alanine [cytoplasm] + 0.10443 L-glutamine [cytoplasm] + 17.05 ATP [cytoplasm] + 0.05953 UMP [cytoplasm] + 0.29476 L-aspartate [cytoplasm] + 0.28772 L-glycine [cytoplasm] + 0.02814 trehalose [cytoplasm] + 0.15922 L-arginine [cytoplasm] + 0.10076 L-asparagine [cytoplasm] + 0.00149 zymosterol [cytoplasm] + 0.18369 L-serine [cytoplasm] + 0.00654 L-cysteine [cytoplasm] + 0.00238 dCMP [cytoplasm] + 0.00238 dGMP [cytoplasm] + 0.00357 dTMP [cytoplasm] + 0.51372 glycogen [cytoplasm] + 0.06569 L-histidine [cytoplasm] + 0.19092 L-isoleucine [cytoplasm] + 0.16318 L-proline [cytoplasm] + 0.18964 L-threonine [cytoplasm] + 0.02814 L-tryptophan [cytoplasm] + 0.29367 L-leucine [cytoplasm] + 0.28356 L-lysine [cytoplasm] + 0.13267 L-phenylalanine [cytoplasm] + 0.01982 sulphate [cytoplasm] + 0.10106 L-tyrosine [cytoplasm] + 0.00069 ergosterol [cytoplasm] + 0.26216 L-valine [cytoplasm] + 1.12434 (1-3)-beta-D-glucan [cytoplasm] + 0.80045 mannan [cytoplasm] + 0.0019 phosphatidyl-L-serine [endosomal membrane] + 0.059 triglyceride [lipid particle] + 0.004777 1-phosphatidyl-1D-myo-inositol [endosomal membrane] + 0.0038 phosphatidylethanolamine [lipid particle] + 0.0057 phosphatidylcholine [lipid particle] + 0.000943 phosphatidate [lipid particle] → 17.05 H+_p+1 [cytoplasm] + 17.05 phosphate [cytoplasm] + 17.05 ADP [cytoplasm] + biomass [cytoplasm]

36. L-Serine hydro-lyase (adding homocysteine) Glycine, serine and threonine metabolism EC:4.2.1.22
   hydrogen sulfide + H+_p+1 + L-serine ⇌ L-cysteine + H2O  (cytoplasm)
   Genes: COBRAProtein253
   KEGG R00891; MetaNetX MNXR96986

37. CYSS m, EC 2.5.1.47
   hydrogen sulfide [cytoplasm] + O-acetyl-L-serine [cytoplasm] ⇌ acetate [mitochondria] + L-cysteine [cytoplasm]
   Genes: COBRAProtein257
   KEGG R00897; MetaNetX MNXR97007

38. succinyl-CoA:acetate CoA transferase, EC 3.1.2.1
   succinyl-CoA + acetate ⇌ acetyl-CoA + succinate  (mitochondria)
   Genes: COBRAProtein87
   Rhea 35711, 35712; KEGG R10343; MetaNetX MNXR188880

39. MDHy, EC 1.1.1.37
   (S)-malate + NADP(+)_C21H28N7O17P3 ⇌ H+_p+1 + oxaloacetate + NADPH  (cytoplasm)
   Genes: COBRAProtein481
   KEGG R00343; MetaNetX MNXR101444

40. Nucleoside-triphosphatase (UTP), EC 3.1.3.2
   UTP + H2O ⇌ UDP + phosphate + H+_p+1  (cytoplasm)
   Genes: COBRAProtein94
   KEGG R00159; MetaNetX MNXR188499

41. Nucleoside diphosphatase  ADP, EC 3.1.3.2
   AMP + phosphate + H+_p+1 ⇌ ADP + H2O  (cytoplasm)
   Genes: COBRAProtein94
   KEGG R00122; MetaNetX MNXR96129

42. Nucleoside-triphosphatase (GTP), EC 3.1.3.2
   GDP + phosphate + H+_p+1 ⇌ GTP + H2O  (cytoplasm)
   Genes: COBRAProtein94
   KEGG R00335; MetaNetX MNXR188537

43. alcohol dehydrogenase, (acetaldehyde to ethanol), EC 1.1.1.1
   NADH + acetaldehyde → NAD + ethanol  (cytoplasm)
   Genes: COBRAProtein119 or YALI1_A16292g or YALI1_D33961g or COBRAProtein122 or COBRAProtein123
   Rhea 25290, 25291; KEGG R00754; MetaNetX MNXR95725

44. Catalase A, peroxisomal (ethanol), EC 1.11.1.6
   ethanol [cytoplasm] + hydrogen peroxide [peroxisome] ⇌ acetaldehyde [cytoplasm] + 2 H2O [peroxisome]
   Genes: COBRAProtein227
   MetaNetX MNXR96457

45. chorismate pyruvate lyase, EC 4.1.3.40
   chorismate → pyruvate + 4-hydroxybenzoate  (cytoplasm)
   Rhea 16505, 16506; KEGG R01302; MetaNetX MNXR96711

46. CMP nucleosidase, EC 3.2.2.10
   H2O + CMP → cytosine + ribose-5-phosphate  (cytoplasm)
   Rhea 30075, 30076; KEGG R00510; MetaNetX MNXR190816

47. yUMP synthetase, EC 5.4.99.-, 5.4.99.25
   uracil + ribose-5-phosphate ⇌ H2O + pseudouridine 5'-phosphate  (cytoplasm)
   Genes: YALI1_F24171g or YALI1_D33465g or COBRAProtein679
   Rhea 18337, 18338; KEGG R01055; MetaNetX MNXR198505

48. ATP deamination
   H2O + ATP → ammonium + ITP  (cytoplasm)

49. dATP deamination
   H2O + dATP → 4 H+_p+1 + ammonium + dITP  (cytoplasm)

50. ADP deamination
   H2O + ADP → ammonium + IDP  (cytoplasm)

51. dADP deamination
   H2O + dADP → 3 H+_p+1 + ammonium + dIDP  (cytoplasm)
   MetaNetX MNXR97631

52. dihydroneopterin triphosphate pyrophosphatase
   H2O + 7,8-dihydroneopterin 3'-triphosphate → diphosphate + 7,8-dihydroneopterin 3'-phosphate  (cytoplasm)
   MetaNetX MNXR179116

53. fructose-1-phosphate kinase, EC 2.7.1.11, 2.7.1.56
   ATP + D-fructose 1-phosphate → ADP + D-fructose 1,6-bisphosphate  (cytoplasm)
   Rhea 14213, 14214; KEGG R02071, R13203; MetaNetX MNXR147510

54. guanosine kinase, EC 2.7.1.73
   ATP + guanosine → GMP + ADP  (cytoplasm)
   Rhea 27710, 27711; KEGG R01228; MetaNetX MNXR188159

55. yeast 8 biomass pseudoreaction
   1.1348 (1-6)-beta-D-glucan [endosome] + 59.276 H2O [cytoplasm] + 0.046 AMP [cytoplasm] + 0.0036 dAMP [cytoplasm] + 0.046 GMP [cytoplasm] + 0.0447 CMP [cytoplasm] + 59.276 ATP [cytoplasm] + 0.0599 UMP [cytoplasm] + 0.4588 Ala-tRNA(Ala) [cytoplasm] + 0.0234 trehalose [cytoplasm] + 0.1607 Arg-tRNA(Arg) [cytoplasm] + 0.1017 Asn-tRNA(Asn) [cytoplasm] + 0.2975 Asp-tRNA(Asp) [cytoplasm] + 1e-06 chitin [cytoplasm] + 0.0066 Cys-tRNA(Cys) [cytoplasm] + 0.0024 dCMP [cytoplasm] + 0.0024 dGMP [cytoplasm] + 0.0036 dTMP [cytoplasm] + 0.5185 glycogen [cytoplasm] + 0.1054 Gln-tRNA(Gln) [cytoplasm] + 0.3018 Glu-tRNA(Glu) [cytoplasm] + 0.2904 Gly-tRNA(Gly) [cytoplasm] + 0.0663 His-tRNA(His) [cytoplasm] + 0.1927 Ile-tRNA(Ile) [cytoplasm] + 0.2964 Leu-tRNA(Leu) [cytoplasm] + 0.2862 Lys-tRNA(Lys) [cytoplasm] + 0.0507 Met-tRNA(Met) [cytoplasm] + 0.1339 Phe-tRNA(Phe) [cytoplasm] + 0.1647 Pro-tRNA(Pro) [cytoplasm] + 0.00099 riboflavin [cytoplasm] + 0.1854 Ser-tRNA(Ser) [cytoplasm] + 0.02 sulphate [cytoplasm] + 0.1914 Thr-tRNA(Thr) [cytoplasm] + 0.0284 Trp-tRNA(Trp) [cytoplasm] + 0.102 Tyr-tRNA(Tyr) [cytoplasm] + 0.2646 Val-tRNA(Val) [cytoplasm] + 1.1348 (1-3)-beta-D-glucan [cytoplasm] + 0.8079 mannan [cytoplasm] + lipid [cytoplasm] + 1e-06 heme a [cytoplasm] → 59.305 H+_p+1 [cytoplasm] + 58.7 phosphate [cytoplasm] + 59.276 ADP [cytoplasm] + 0.4588 tRNA(Ala) [cytoplasm] + 0.1607 tRNA(Arg) [cytoplasm] + 0.1017 tRNA(Asn) [cytoplasm] + 0.2975 tRNA(Asp) [cytoplasm] + 0.0066 tRNA(Cys) [cytoplasm] + 0.1054 tRNA(Gln) [cytoplasm] + 0.3018 tRNA(Glu) [cytoplasm] + 0.2904 tRNA(Gly) [cytoplasm] + 0.0663 tRNA(His) [cytoplasm] + 0.1927 tRNA(Ile) [cytoplasm] + 0.2964 tRNA(Leu) [cytoplasm] + 0.2862 tRNA(Lys) [cytoplasm] + 0.0507 tRNA(Met) [cytoplasm] + 0.1339 tRNA(Phe) [cytoplasm] + 0.1647 tRNA(Pro) [cytoplasm] + 0.1854 tRNA(Ser) [cytoplasm] + 0.1914 tRNA(Thr) [cytoplasm] + 0.0284 tRNA(Trp) [cytoplasm] + 0.102 tRNA(Tyr) [cytoplasm] + 0.2646 tRNA(Val) [cytoplasm] + biomass [cytoplasm] Closed in the default model.

56. biomass_C
   23.09 H2O [cytoplasm] + 0.055401 AMP [cytoplasm] + 0.01007 dAMP [cytoplasm] + 0.050871 GMP [cytoplasm] + 0.05721 CMP [cytoplasm] + 23.09 ATP [cytoplasm] + 0.059363 UMP [cytoplasm] + 0.00686 trehalose [cytoplasm] + 0.003029 zymosterol [cytoplasm] + 0.868358 chitin [cytoplasm] + 0.010436 dCMP [cytoplasm] + 0.009226 dGMP [cytoplasm] + 0.010353 dTMP [cytoplasm] + 0.02 sulphate [cytoplasm] + 0.035251 ergosterol [cytoplasm] + 0.943397 (1-3)-beta-D-glucan [cytoplasm] + 0.235849 mannan [cytoplasm] + 3.5e-05 phosphatidyl-L-serine [endosomal membrane] + 0.000234 triglyceride [lipid particle] + 7.5e-05 1-phosphatidyl-1D-myo-inositol [endosomal membrane] + 0.000237 phosphatidylethanolamine [lipid particle] + 0.000346 phosphatidylcholine [lipid particle] + 5.8e-05 phosphatidate [lipid particle] + 0.172773 Protein-incorporated L-valine_C5H11NO2 requirement (experimental B split) [cytoplasm] + 0.567939 Protein-incorporated L-alanine_C3H7NO2 requirement (experimental B split) [cytoplasm] + 0.125563 Protein-incorporated L-arginine_C6H14N4O2 requirement (experimental B split) [cytoplasm] + 0.186498 Protein-incorporated L-asparagine_C4H8N2O3 requirement (experimental B split) [cytoplasm] + 0.186531 Protein-incorporated L-aspartate_C4H7NO4 requirement (experimental B split) [cytoplasm] + 0.003632 Protein-incorporated L-cysteine_C3H7NO2S requirement (experimental B split) [cytoplasm] + 0.243866 Protein-incorporated L-glutamine_C5H10N2O3 requirement (experimental B split) [cytoplasm] + 0.243904 Protein-incorporated L-glutamate_C5H9NO4 requirement (experimental B split) [cytoplasm] + 0.509943 Protein-incorporated L-glycine_C2H5NO2 requirement (experimental B split) [cytoplasm] + 0.053881 Protein-incorporated L-histidine_C6H9N3O2 requirement (experimental B split) [cytoplasm] + 0.090566 Protein-incorporated L-isoleucine_C6H13NO2 requirement (experimental B split) [cytoplasm] + 0.19455 Protein-incorporated L-leucine_C6H13NO2 requirement (experimental B split) [cytoplasm] + 0.275005 Protein-incorporated L-lysine_C6H14N2O2 requirement (experimental B split) [cytoplasm] + 0.044232 Protein-incorporated L-methionine_C5H11NO2S requirement (experimental B split) [cytoplasm] + 0.082571 Protein-incorporated L-phenylalanine_C9H11NO2 requirement (experimental B split) [cytoplasm] + 0.206372 Protein-incorporated L-proline_C5H9NO2 requirement (experimental B split) [cytoplasm] + 0.284699 Protein-incorporated L-serine_C3H7NO3 requirement (experimental B split) [cytoplasm] + 0.210543 Protein-incorporated L-threonine_C4H9NO3 requirement (experimental B split) [cytoplasm] + 0.002154 Protein-incorporated L-tryptophan_C11H12N2O2 requirement (experimental B split) [cytoplasm] + 0.041282 Protein-incorporated L-tyrosine_C9H11NO3 requirement (experimental B split) [cytoplasm] → 23.09 H+_p+1 [cytoplasm] + 23.09 phosphate [cytoplasm] + 23.09 ADP [cytoplasm] + biomass [cytoplasm]

57. insosine kinase, EC 2.7.1.73
   ATP + inosine → IMP + ADP  (cytoplasm)
   Rhea 21140, 21141; KEGG R01131; MetaNetX MNXR188267

58. nucleoside-triphosphatase (dGTP), EC 3.6.1.-, 3.6.1.15
   H2O + dGTP → phosphate + dGDP  (cytoplasm)
   Rhea 64936, 64937; MetaNetX MNXR102044

59. nucleoside-diphosphatase (dGDP), EC 3.6.1.55, 3.6.1.6, 3.1.3.5
   H2O + dGDP → phosphate + dGMP  (cytoplasm)
   Rhea 64940, 64941; MetaNetX MNXR145771

60. panthetheine-phosphate adenylyltransferase, EC 2.7.7.3
   ATP + pantetheine 4'-phosphate → 2 H+_p+1 + diphosphate + 3'-dephospho-CoA  (mitochondria)
   Rhea 19801, 19802; KEGG R03035; MetaNetX MNXR190696

61. 5-formethyltetrahydrofolate cyclo-ligase, EC 6.3.3.2
   ATP + 5-formyltetrahydrofolic acid + H+_p+1 → phosphate + ADP + 5,10-methenyl-THF  (mitochondria)
   Rhea 10488, 10489; KEGG R02301; MetaNetX MNXR153621

62. L-1-pyrroline-3-hydroxy-5-carboxylate spontaneous conversion to L-4-hydroxyglutamate semialdehyde
   H2O + H+_p+1 + 1-pyrroline-3-hydroxy-5-carboxylic acid → L-4-hydroxyglutamic semialdehyde  (mitochondria)

63. Oxaloacetate decarboxylase, EC 1.1.1.38
   CO2 + pyruvate ⇌ oxaloacetate + H+_p+1  (mitochondria)
   Genes: COBRAProtein484
   KEGG R00217; MetaNetX MNXR102097

64. pyridoxal kinase, EC 2.7.1.35
   ATP + pyridoxal → ADP + pyridoxal 5'-phosphate  (cytoplasm)
   Rhea 10224, 10225; KEGG R00174; MetaNetX MNXR103361

65. pyrimidine-nucleoside phosphorylase (uracil), EC 2.4.2.2, 2.4.2.3, 2.4.2.4
   phosphate + uridine ⇌ uracil + alpha-D-ribose 1-phosphate  (cytoplasm)
   Rhea 24388, 24389; KEGG R01876; MetaNetX MNXR197316

66. thiamine-phosphate kinase, EC 2.7.4.16, 2.7.4.9
   ATP + TMP → ADP + TDP  (cytoplasm)
   Rhea 15913, 15914; KEGG R00617; MetaNetX MNXR104907

67. thymidine kinase (ATP:thymidine), EC 2.7.1.145, 2.7.1.21, 2.7.1.76
   ATP + thymidine → ADP + dTMP  (cytoplasm)
   Rhea 19129, 19130; KEGG R01567; MetaNetX MNXR104885

68. sedoheptulose bisphosphatase
   sedoheptulose 1,7-bisphosphate + H2O → phosphate + sedoheptulose 7-phosphate  (cytoplasm)
   Genes: YALI1_D11686g

69. cis-aconitate(3-) to isocitrate, EC 4.2.1.3, 4.2.1.-
   H2O + cis-aconitate ⇌ isocitrate  (cytoplasm)
   Genes: YALI1_D11984g or YALI1_E17935g
   MetaNetX MNXR173260

70. uridine hydrolase, EC 3.2.2.3, 3.2.2.8
   H2O + uridine → uracil + D-ribose  (cytoplasm)
   Genes: YALI1_F05220g
   Rhea 15577, 15578; KEGG R01080; MetaNetX MNXR198401

71. DAG kinase
   CTP + diglyceride → H+_p+1 + phosphatidate + CDP  (endosomal membrane)
   Genes: YALI1_F25444g Closed in the default model.

72. lysoPA phosphatase, cytoplasm
   H2O + 1-acyl-sn-glycerol 3-phosphate → phosphate + 1-monoglyceride  (cytoplasm)
   Genes: YALI1_F34187g

73. lysoPA phosphatase, vacuolar membrane
   H2O + 1-acyl-sn-glycerol 3-phosphate → phosphate + 1-monoglyceride  (vacuolar membrane)
   Genes: YALI1_B19107g

74. lysoPA phosphatase, Golgi membrane
   H2O + 1-acyl-sn-glycerol 3-phosphate → phosphate + 1-monoglyceride  (Golgi membrane)
   Genes: YALI1_B19107g

75. PC phospholipase A2, lipid particle, EC 3.1.1.-
   H2O + phosphatidylcholine → H+_p+1 + fatty acid + 1-acylglycerophosphocholine  (lipid particle)
   Genes: YALI1_F13550g

76. PA kinase, vacuolar membrane
   ATP + phosphatidate ⇌ ADP + 1,2-diacylglycerol 3-diphosphate  (vacuolar membrane)
   MetaNetX MNXR155660

77. 1-acyl-sn-gylcerol-3-phosphate acyltransferase, EC 2.3.1.51
   acyl-CoA + 1-acyl-sn-glycerol 3-phosphate → CoA + phosphatidate  (endosomal membrane)
   Genes: YALI1_E22736g or YALI1_F25951g Closed in the default model.

78. 1-acyl-sn-gylcerol-3-phosphate acyltransferase, EC 2.3.1.51, 3.1.1.-
   acyl-CoA + 1-acyl-sn-glycerol 3-phosphate → CoA + phosphatidate  (lipid particle)
   Genes: YALI1_E22736g or YALI1_F13550g or YALI1_D21511g

79. fatty-acid--CoA ligase (octadecadienoate), ER membrane
   CoA + ATP + linoleate → diphosphate + AMP + linoleoyl-CoA  (endosomal membrane)
   Genes: YALI1_D22124g

80. fatty-acid--CoA ligase (octadecadienoate), lipid particle
   CoA + ATP + linoleate → diphosphate + AMP + linoleoyl-CoA  (lipid particle)
   Genes: YALI1_D22124g

81. fatty-acid--CoA ligase (octadecadienoate), peroxisome
   CoA + ATP + linoleate → AMP + diphosphate + linoleoyl-CoA  (peroxisome)
   Genes: YALI1_E19172g

82. glycerol transport, mm - cy
   glycerol [mitochondrial membrane] ⇌ glycerol [cytoplasm]
   Rhea 29675, 29676; MetaNetX MNXR100343

83. L-asparaginase, EC 3.5.1.1, 3.5.1.38, 3.5.5.4
   H2O + L-asparagine ⇌ ammonium + L-aspartate  (cytoplasm)
   Rhea 21016, 21017; KEGG R00485; MetaNetX MNXR192440

84. 2-Deoxy-D-Ribose transport
   2-deoxy-D-ribose [cytoplasm] ⇌ 2-Deoxy-D-Ribose [extracellular]
   Genes: YALI1_D23885g
   MetaNetX MNXR178706

85. Nucleoside-triphosphatase (ATP), EC 7.1.2.2
   ATP + H2O → ADP + phosphate  (cytoplasm)
   Genes: COBRAProtein663 or COBRAProtein94
   KEGG R00086; MetaNetX MNXR153054

86. Sphinganine phosphate lyase, EC 4.1.2.27
   sphinganine 1-phosphate [endoplasmic reticulum] ⇌ O-phosphoethanolamine [cytoplasm] + hexadecanal [cytoplasm]
   Genes: COBRAProtein583
   KEGG R02464; MetaNetX MNXR188844

87. Glucose-6-phosphate phosphatase, edoplasmic reticular, EC 3.1.3.2
   D-glucose [cytoplasm] + phosphate [endoplasmic reticulum] ⇌ D-glucose 6-phosphate [cytoplasm] + H2O [endoplasmic reticulum]
   Genes: COBRAProtein94
   KEGG R00303; MetaNetX MNXR198838

88. Phosphogluconate phosphatase, EC 3.1.3.2
   D-gluconate [cytoplasm] + phosphate [cytoplasm] ⇌ 6-phospho-D-gluconate [cytoplasm] + H2O [peroxisome]
   Genes: COBRAProtein94
   MetaNetX MNXR123213

89. Glycerone phosphate phosphohydrolase (alkaline optimum) EC:3.1.3.1, EC 3.1.3.2
   Dihydroxy-Acetone + phosphate ⇌ dihydroxyacetone phosphate + H2O  (cytoplasm)
   Genes: COBRAProtein94
   KEGG R01010; MetaNetX MNXR95764

90. Biomass incorporation of L-valine_C5H11NO2 through charged tRNA
   Val-tRNA(Val) → Protein-incorporated L-valine_C5H11NO2 requirement (experimental B split) + tRNA(Val)  (cytoplasm)

91. Biomass incorporation of L-alanine_C3H7NO2 through charged tRNA
   Ala-tRNA(Ala) → Protein-incorporated L-alanine_C3H7NO2 requirement (experimental B split) + tRNA(Ala)  (cytoplasm)

92. Biomass incorporation of L-arginine_C6H14N4O2 through charged tRNA
   Arg-tRNA(Arg) → Protein-incorporated L-arginine_C6H14N4O2 requirement (experimental B split) + tRNA(Arg)  (cytoplasm)

93. Biomass incorporation of L-asparagine_C4H8N2O3 through charged tRNA
   Asn-tRNA(Asn) → Protein-incorporated L-asparagine_C4H8N2O3 requirement (experimental B split) + tRNA(Asn)  (cytoplasm)

94. Biomass incorporation of L-aspartate_C4H7NO4 through charged tRNA
   Asp-tRNA(Asp) → Protein-incorporated L-aspartate_C4H7NO4 requirement (experimental B split) + tRNA(Asp)  (cytoplasm)

95. Biomass incorporation of L-cysteine_C3H7NO2S through charged tRNA
   Cys-tRNA(Cys) → Protein-incorporated L-cysteine_C3H7NO2S requirement (experimental B split) + tRNA(Cys)  (cytoplasm)

96. Biomass incorporation of L-glutamine_C5H10N2O3 through charged tRNA
   Gln-tRNA(Gln) → Protein-incorporated L-glutamine_C5H10N2O3 requirement (experimental B split) + tRNA(Gln)  (cytoplasm)

97. Biomass incorporation of L-glutamate_C5H9NO4 through charged tRNA
   Glu-tRNA(Glu) → Protein-incorporated L-glutamate_C5H9NO4 requirement (experimental B split) + tRNA(Glu)  (cytoplasm)

98. Biomass incorporation of L-glycine_C2H5NO2 through charged tRNA
   Gly-tRNA(Gly) → Protein-incorporated L-glycine_C2H5NO2 requirement (experimental B split) + tRNA(Gly)  (cytoplasm)

99. Biomass incorporation of L-histidine_C6H9N3O2 through charged tRNA
   His-tRNA(His) → Protein-incorporated L-histidine_C6H9N3O2 requirement (experimental B split) + tRNA(His)  (cytoplasm)

100. Biomass incorporation of L-isoleucine_C6H13NO2 through charged tRNA
   Ile-tRNA(Ile) → Protein-incorporated L-isoleucine_C6H13NO2 requirement (experimental B split) + tRNA(Ile)  (cytoplasm)

101. Biomass incorporation of L-leucine_C6H13NO2 through charged tRNA
   Leu-tRNA(Leu) → Protein-incorporated L-leucine_C6H13NO2 requirement (experimental B split) + tRNA(Leu)  (cytoplasm)

102. Biomass incorporation of L-lysine_C6H14N2O2 through charged tRNA
   Lys-tRNA(Lys) → Protein-incorporated L-lysine_C6H14N2O2 requirement (experimental B split) + tRNA(Lys)  (cytoplasm)

103. Biomass incorporation of L-methionine_C5H11NO2S through charged tRNA
   Met-tRNA(Met) → Protein-incorporated L-methionine_C5H11NO2S requirement (experimental B split) + tRNA(Met)  (cytoplasm)

104. Biomass incorporation of L-phenylalanine_C9H11NO2 through charged tRNA
   Phe-tRNA(Phe) → Protein-incorporated L-phenylalanine_C9H11NO2 requirement (experimental B split) + tRNA(Phe)  (cytoplasm)

105. Biomass incorporation of L-proline_C5H9NO2 through charged tRNA
   Pro-tRNA(Pro) → Protein-incorporated L-proline_C5H9NO2 requirement (experimental B split) + tRNA(Pro)  (cytoplasm)

106. Biomass incorporation of L-serine_C3H7NO3 through charged tRNA
   Ser-tRNA(Ser) → Protein-incorporated L-serine_C3H7NO3 requirement (experimental B split) + tRNA(Ser)  (cytoplasm)

107. Biomass incorporation of L-threonine_C4H9NO3 through charged tRNA
   Thr-tRNA(Thr) → Protein-incorporated L-threonine_C4H9NO3 requirement (experimental B split) + tRNA(Thr)  (cytoplasm)

108. Biomass incorporation of L-tryptophan_C11H12N2O2 through charged tRNA
   Trp-tRNA(Trp) → Protein-incorporated L-tryptophan_C11H12N2O2 requirement (experimental B split) + tRNA(Trp)  (cytoplasm)

109. Biomass incorporation of L-tyrosine_C9H11NO3 through charged tRNA
   Tyr-tRNA(Tyr) → Protein-incorporated L-tyrosine_C9H11NO3 requirement (experimental B split) + tRNA(Tyr)  (cytoplasm)

110. 5'-nucleotidase (dUMP), EC 3.1.3.-, 3.1.3.2, 3.1.3.31, 3.1.3.5, 3.1.3.89
   H2O + dUMP → phosphate + 2'-deoxyuridine  (cytoplasm)
   Rhea 29355, 29356; KEGG R02102; MetaNetX MNXR102028

111. deoxyuridine kinase (ATP:deoxyuridine), EC 2.7.1.145, 2.7.1.21
   ATP + 2'-deoxyuridine → ADP + dUMP  (cytoplasm)
   Rhea 28206, 28207; KEGG R02099; MetaNetX MNXR97817

112. DGPP phosphatase
   H2O + 1,2-diacylglycerol 3-diphosphate → H+_p+1 + phosphate + phosphatidate  (Golgi membrane)
   Genes: YALI1_B19107g

113. PA kinase, Golgi membrane
   ATP + phosphatidate ⇌ ADP + 1,2-diacylglycerol 3-diphosphate  (Golgi membrane)
   MetaNetX MNXR155660

114. lysoPE acyltransferase, lipid particle, EC 3.1.1.-
   acyl-CoA + 1-acylglycerophosphoethanolamine → CoA + phosphatidylethanolamine  (lipid particle)
   Genes: COBRAProtein924

115. PE phospholipase A2, lipid particle, EC 3.1.1.-
   H2O + phosphatidylethanolamine → H+_p+1 + fatty acid + 1-acylglycerophosphoethanolamine  (lipid particle)
   Genes: YALI1_F13550g